GCA_025148125.1 (dienerlab/2026_strain_course): Exchange and demand reactions
Organism: an organism or community that the file does not name
180 reactions.

Boundary reactions, extracellular space, both ways: TRHL; H2O; Glycine; Glycocholate; Phosphate; L-Glutamate; D-Glucose; Heme; Mn2+; Zn2+; L-Lysine; L-Aspartate; Sulfate; L-Arginine; L-Glutamine; Ornithine; Glycerol-3-phosphate; D-Ribose; L-Leucine; Galactose; Putrescine; L-Histidine; L-Proline; Co2+; Xylose; L-Valine; L-Threonine; Maltose; Nitrate; L-Arabinose; Ni2+; Spermidine; Thiamin; L-Isoleucine; fe3; H+; Cytidine; XAN; Guanosine; L-Malate; Na+; L-Alanine; L-Methionine; BIOT; L-Tyrosine; Inosine; Adenosine; NH3; Pyruvate; N-Acetyl-D-glucosamine; L-Asparagine; Ca2+; CELB; Cu2+; Fe2+; Formate; D-Fructose; Fumarate; GLUM; K+; LACT; D-Mannose; Molybdate; Nitrite; L-Rhamnose; Succinate; Sucrose; L-Fucose; Cl-; ddca; Myristic acid; Palmitate; ocdca; octadecenoate; Mg; D-Arabinose; L-Serine; Menaquinone 7; D-Mannitol; Stachyose; Oxalate; Folate; CO2; O2; Acetate; Urea; Acetaldehyde; Ethanol; Formaldehyde; H2S; H2; indol; Nitrous oxide; Methanol; CoA; 2-Oxoglutarate; GSH; L-Tryptophan; Uracil; L-Lactate; Pyridoxal; Chorismate; Riboflavin; D-Lactate; Neu5Ac; Siroheme; PAN; Taurocholate; Melibiose; 1,2-Diacyl-sn-glycerol dioctadecanoyl.
Boundary reactions, extracellular space, leaves the system: Glycochenodeoxycholate; Chenodiol; Cholate; Taurine; H2S2O3; L-Cysteine; Cd2+; L-Inositol; Amylotriose; Propionate; Puromycin; Salicin; Xanthosine; Butyrate; L-Ascorbate; Cyanate; Decanoate; tetradecenoate; hexadecenoate; Hexanoate; octanoate; D-Galactonate; Hg2+; Maltotetraose; Pb; Maltoheptaose; Maltodextrin; Itaconate; mql7; methymenaquinol 7; methylmenaquinone 7; GABA; Clavulanate; (2,1-beta-D-fructan); beta-Lactose; Lacto-N-biose; Maltotridecaose-e0; Maltooctaose-e0; Maltohexaose-e0; Maltoundecaose-e0; starch (n=27, 3xalpha1-6, 23xalpha1-4)-e0; starch (n=19, 3xalpha1-6, 15xalpha1-4)-e0; Cellulose-e0; Xylan-b-1-4-e0; 5-Methylthio-D-ribose; (R)-1,2-Propanediol; 1,2-Propanediol; HCN; DMSO; Methyl sulfide; D-Glyceraldehyde; H2O2; NO; Propanal; (CH3)3NO; MTTL; Methane; CO; N2; hn; n-Butanol; Acetone; 1,3-Propanediol; Skatole; L-Phenylalanine; NAD; GTP; N-Acetyl-beta-D-glucosaminyl-1,6-(N-acetyl-beta-D-glucosaminyl-1,3)- N-acetyl-D-galactosaminyl-R.
Boundary reactions, cytosol, leaves the system: p-Cresol; Biomass.